Cardiolipin Biosynthesis CL(13:0/13:0/a-17:0/a-17:0) (SMP0225301, PW226995)

Organism: Homo sapiens
Category: Metabolite Pathway / Metabolic

Description
Cardiolipin (CL) is an important component of the inner mitochondrial membrane where it constitutes about 20% of the total lipid composition. It is essential for the optimal function of numerous enzymes that are involved in mitochondrial energy metabolism (Wikipedia). Cardiolipin biosynthesis occurs mainly in the mitochondria, but there also exists an alternative synthesis route for CDP-diacylglycerol that takes place in the endoplasmic reticulum. This second route may supplement this pathway. All membrane-localized enzymes are coloured dark green in the image. First, dihydroxyacetone phosphate (or glycerone phosphate) from glycolysis is used by the cytosolic enzyme glycerol-3-phosphate dehydrogenase [NAD(+)] to synthesize sn-glycerol 3-phosphate. Second, the mitochondrial outer membrane enzyme glycerol-3-phosphate acyltransferase esterifies an acyl-group to the sn-1 position of sn-glycerol 3-phosphate to form 1-acyl-sn-glycerol 3-phosphate (lysophosphatidic acid or LPA). Third, the enzyme 1-acyl-sn-glycerol-3-phosphate acyltransferase converts LPA into phosphatidic acid (PA or 1,2-diacyl-sn-glycerol 3-phosphate) by esterifying an acyl-group to the sn-2 position of the glycerol backbone. PA is then transferred to the inner mitochondrial membrane to continue cardiolipin synthesis. Fourth, magnesium-dependent phosphatidate cytidylyltransferase catalyzes the conversion of PA into CDP-diacylglycerol. Fifth, CDP-diacylglycerol--glycerol-3-phosphate 3-phosphatidyltransferase synthesizes phosphatidylglycerophosphate (PGP). Sixth, phosphatidylglycerophosphatase and protein-tyrosine phosphatase dephosphorylates PGP to form phosphatidylglycerol (PG). Last, cardiolipin synthase catalyzes the synthesis of cardiolipin by transferring a phosphatidyl group from a second CDP-diacylglycerol to PG. It requires a divalent metal cation cofactor.

Reactions among these elements
1. Dihydroxyacetone phosphate + NADH => Glycerol 3-phosphate + NAD; catalysed by Glycerol-3-phosphate dehydrogenase [NAD(+)], cytoplasmic (GPD1)

Proteins
Glycerol-3-phosphate dehydrogenase [NAD(+)], cytoplasmic (GPD1, P21695); 1-Acyl-sn-glycerol-3-phosphate acyltransferase epsilon (AGPAT5, Q9NUQ2); Phosphatidate cytidylyltransferase 2 (CDS2, O95674); CDP-diacylglycerol--glycerol-3-phosphate 3-phosphatidyltransferase, mitochondrial (PGS1, Q32NB8); Phosphatidylglycerophosphatase and protein-tyrosine phosphatase 1 (PTPMT1, Q8WUK0); Cardiolipin synthase (CRLS1, Q9UJA2); Glycerol-3-phosphate acyltransferase

Genes in the diagram
GPAM

Metabolites
CDP-DG(a-17:0/a-17:0); Coenzyme A; Cytidine monophosphate; Cytidine triphosphate; Dihydroxyacetone phosphate; Glycerol 3-phosphate; Hydrogen Ion; NAD; NADH; PG(16:0/16:0); Phosphate; Pyrophosphate; Tridecanoyl-CoA; Water

References
PMID 16678169, PMID 21173190, PMID 22409430, PMID 18238778, PMID 16460752, PMID 24549054, PMID 7772607, PMID 14702039, PMID 17974005